One subsystem of Path2Models BMID000000142194, a genome-scale metabolic model of Methylophaga sp. (strain JAM1): 10 reactions and 6 genes.
The model assigns no subsystems; reactions are grouped by the KEGG pathway of their KEGG reaction, so a group may be only a fragment of its pathway. Arrows are two-way because the pipeline did not curate directions.

1. ATP:FMN adenylyltransferase, EC 2.7.7.2
   H(+) + ATP + flavin mononucleotide ⇌ diphosphate(3-) + FAD  (intracellular)
   Genes: Q7A_1175

2. GTP 7,8-8,9-dihydrolase (diphosphate-forming), EC 3.5.4.25
   3 H2O + GTP ⇌ 2 H(+) + diphosphate(3-) + formate + 2,5-diamino-4-hydroxy-6-(5-phosphonatoribosylamino)pyrimidine(3-)  (intracellular)
   Genes: Q7A_2274

3. 2,5-Diamino-6-hydroxy-4-(5-phosphoribosylamino)-pyrimidine 2-aminohydrolase, EC 3.5.4.26
   H(+) + H2O + 2,5-diamino-4-hydroxy-6-(5-phosphonatoribosylamino)pyrimidine(3-) ⇌ NH4(+) + 5-amino-6-(5-phospho-D-ribosylamino)uracil  (intracellular)
   Genes: Q7A_2276

4. 5-amino-6-(5-phosphoribitylamino)uracil:NADP+ 1'-oxidoreductase, EC 1.1.1.193
   H(+) + 5-amino-6-(5-phospho-D-ribosylamino)uracil + NADPH ⇌ 5-amino-6-(5-phospho-D-ribitylamino)uracil + NADP(+)  (intracellular)
   Genes: Q7A_2276

5. D-ribulose 5-phosphate formate-lyase (L-3,4-dihydroxybutan-2-one 4-phosphate-forming), EC 4.1.99.12
   H(+) + 1-deoxy-L-glycero-tetrulose 4-phosphate + formate ⇌ D-ribulose 5-phosphate(2-)  (intracellular)
   Genes: Q7A_2274

6. ATP:riboflavin 5'-phosphotransferase, EC 2.7.1.26
   H(+) + flavin mononucleotide + ADP ⇌ riboflavin + ATP  (intracellular)
   Genes: Q7A_1175

7. 6,7-Dimethyl-8-(1-D-ribityl)lumazine:6,7-dimethyl-8-(1-D-ribityl)lumazine 2,3-butanediyltransferase, EC 2.5.1.9
   H(+) + riboflavin + 5-amino-6-(D-ribitylamino)uracil ⇌ H(+) + 2 6,7-dimethyl-8-(1-D-ribityl)lumazine  (intracellular)
   Genes: Q7A_2275

8. 5-amino-6-(D-ribitylamino)uracil butanedionetransferase, EC 2.5.1.78, 2.5.1.9
   H(+) + 6,7-dimethyl-8-(1-D-ribityl)lumazine + 2 H2O + phosphate ⇌ H(+) + 1-deoxy-L-glycero-tetrulose 4-phosphate + 5-amino-6-(D-ribitylamino)uracil  (intracellular)
   Genes: Q7A_977

9. CTP:riboflavin 5'-phosphotransferase, EC 2.7.1.161
   H(+) + CDP + flavin mononucleotide ⇌ riboflavin + CTP(3-)  (intracellular)
   Genes: Q7A_1175

10. R09083, EC 1.14.99.40
   5,6-dimethylbenzimidazole + H2O + D-erythrose 4-phosphate(2-) ⇌ FMNH2 + dioxygen  (intracellular)
   Genes: Q7A_2235

Genes: Q7A_2274, Q7A_1175, Q7A_2276, Q7A_977, Q7A_2275, Q7A_2235

Subsystem: Riboflavin metabolism